gapfilled (petemeng/metagenomics-best-practices): Cofactor and Prosthetic Group Biosynthesis
Organism: an organism or community that the file does not name
100 reactions and 103 genes.
The model file names no subsystems; reactions are grouped by the subsystem or pathway that their identifiers have in BiGG, VMH, KEGG or MetaCyc, so a group may be only a fragment of its pathway.

- Chorismate + L-Glutamine → 4-amino-4-deoxychorismate + L-Glutamate in the cytosol. 4-amino-4-deoxychorismate synthase (EC 2.6.1.85), encoded by SGB_021__k141_42656_8 or SGB_021__k141_56873_6 or SGB_021__k141_9206_8 or (SGB_021__k141_42656_8 and SGB_021__k141_56873_6).
- 4-amino-4-deoxychorismate → 4-Aminobenzoate + H+ + Pyruvate in the cytosol. 4-aminobenzoate synthase (EC 4.1.3.38), no gene assigned.
- 4-Aminobenzoate + 6-hydroxymethyl-dihydropterin pyrophosphate → Dihydropteroate + Diphosphate in the cytosol. Dihydropteroate synthase (EC 2.5.1.15), encoded by SGB_021__k141_46618_2 or SGB_021__k141_55961_7.
- ATP + Dihydropteroate + L-Glutamate → ADP + 7,8-Dihydrofolate + H+ + Phosphate in the cytosol. Dihydrofolate synthase (EC 6.3.2.12, 6.3.2.17), encoded by SGB_021__k141_53745_3.
- 7,8-Dihydrofolate + H+ + NADPH ⇌ NADP+ + 5,6,7,8-Tetrahydrofolate in the cytosol. Dihydrofolate reductase (EC 1.5.1.3), encoded by SGB_021__k141_20368_12 or SGB_021__k141_55961_7 or SGB_021__k141_56605_10.
- Glyceraldehyde 3-phosphate + H+ + Pyruvate → CO2 + 1-deoxy-D-xylulose 5-phosphate in the cytosol. 1-deoxy-D-xylulose 5-phosphate synthase (EC 2.2.1.7), encoded by SGB_021__k141_7637_5.
- 1-deoxy-D-xylulose 5-phosphate + H+ + NADPH → 2-C-methyl-D-erythritol 4-phosphate + NADP+ in the cytosol. 1-deoxy-D-xylulose reductoisomerase (EC 1.1.1.267), encoded by SGB_021__k141_56008_2.
- 2-C-methyl-D-erythritol 4-phosphate + CTP + H+ → 4-(cytidine 5'-diphospho)-2-C-methyl-D-erythritol + Diphosphate in the cytosol. 2-C-methyl-D-erythritol 4-phosphate cytidylyltransferase (EC 2.7.7.60), encoded by SGB_021__k141_24060_16.
- 4-(cytidine 5'-diphospho)-2-C-methyl-D-erythritol + ATP → 2-phospho-4-(cytidine 5'-diphospho)-2-C-methyl-D-erythritol + ADP + H+ in the cytosol. 4-(cytidine 5'-diphospho)-2-C-methyl-D-erythritol kinase (EC 2.7.1.148), encoded by SGB_021__k141_20108_13.
- 2-phospho-4-(cytidine 5'-diphospho)-2-C-methyl-D-erythritol → 2-C-methyl-D-erythritol 2,4-cyclodiphosphate + CMP in the cytosol. 2-C-methyl-D-erythritol 2,4-cyclodiphosphate synthase (EC 4.6.1.12), encoded by SGB_021__k141_17260_2.
- 2-C-methyl-D-erythritol 2,4-cyclodiphosphate + NADH → 1-hydroxy-2-methyl-2-(E)-butenyl 4-diphosphate + H2O + NAD+ in the cytosol. 2C-methyl-D-erythritol 2,4 cyclodiphosphate dehydratase, encoded by SGB_021__k141_41845_5.
- 1-hydroxy-2-methyl-2-(E)-butenyl 4-diphosphate + H+ + NADH → Dimethylallyl diphosphate + H2O + NAD+ in the cytosol. 1-hydroxy-2-methyl-2-(E)-butenyl 4-diphosphate reductase (dmpp) (EC 1.17.1.2), encoded by SGB_021__k141_4822_7 or SGB_021__k141_56247_15.
- Dimethylallyl diphosphate + Isopentenyl diphosphate → Geranyl diphosphate + Diphosphate in the cytosol. Dimethylallyltranstransferase (EC 2.5.1.1), encoded by SGB_021__k141_23862_3 or SGB_021__k141_43676_3 or SGB_021__k141_7637_4.
- Geranyl diphosphate + Isopentenyl diphosphate → Farnesyl diphosphate + Diphosphate in the cytosol. Geranyltranstransferase (EC 2.5.1.10), encoded by SGB_021__k141_23862_3 or SGB_021__k141_43676_3 or SGB_021__k141_7637_4.
- Farnesyl diphosphate + 5 Isopentenyl diphosphate → All-trans-Octaprenyl diphosphate + 5 Diphosphate in the cytosol. Octaprenyl pyrophosphate synthase (EC 2.5.1.90), encoded by SGB_021__k141_23862_3 or SGB_021__k141_43676_3.
- 1,4-Dihydroxy-2-naphthoate + H+ + All-trans-Octaprenyl diphosphate → 2-Demethylmenaquinol 8 + CO2 + Diphosphate in the cytosol. 1,4-dihydroxy-2-naphthoate octaprenyltransferase (EC 2.5.1.74), encoded by SGB_021__k141_39661_3.
- 2-Demethylmenaquinol 8 + S-Adenosyl-L-methionine → S-Adenosyl-L-homocysteine + H+ + Menaquinol 8 in the cytosol. S-adenosylmethione:2-demthylmenaquinole methyltransferase (menaquinone 8) (EC 2.1.1.163), encoded by SGB_021__k141_16740_1 or SGB_021__k141_42656_5.
- Farnesyl diphosphate + 8 Isopentenyl diphosphate + H+ → 8 Diphosphate + Undecaprenyl diphosphate in the cytosol. Undecaprenyl diphosphate synthase (EC 2.5.1.31), encoded by SGB_021__k141_29097_34.
- 1-hydroxy-2-methyl-2-(E)-butenyl 4-diphosphate + H+ + NADH → H2O + Isopentenyl diphosphate + NAD+ in the cytosol. 1-hydroxy-2-methyl-2-(E)-butenyl 4-diphosphate reductase (ipdp) (EC 1.17.1.2), encoded by SGB_021__k141_4822_7 or SGB_021__k141_56247_15.
- 1-deoxy-D-xylulose 5-phosphate + NAD+ + O-Phospho-4-hydroxy-L-threonine → CO2 + 2 H2O + H+ + NADH + Pyridoxine 5'-phosphate + Phosphate in the cytosol. Pyridoxine 5'-phosphate synthase, encoded by SGB_021__k141_22919_7 or (SGB_021__k141_22919_7 and SGB_021__k141_36353_18).
- O2 + Pyridoxine 5'-phosphate → Hydrogen peroxide + Pyridoxal 5'-phosphate in the cytosol. Pyridoxine 5'-phosphate oxidase (EC 1.4.3.5), encoded by SGB_021__k141_45268_12.
- D-Alanine + Pyridoxal 5'-phosphate → Pyridoxamine 5'-phosphate + Pyruvate in the cytosol. D-alanine transaminase, encoded by SGB_021__k141_15620_8.
- H2O + O2 + Pyridoxamine 5'-phosphate → Hydrogen peroxide + Ammonium + Pyridoxal 5'-phosphate in the cytosol. Pyridoxamine 5'-phosphate oxidase (EC 1.4.3.5), encoded by SGB_021__k141_45268_12.
- L-Alanine + Pyridoxal 5'-phosphate → Pyridoxamine 5'-phosphate + Pyruvate in the cytosol. Alanine transaminase, encoded by SGB_021__k141_15620_8.
- H2O + Pyridoxal 5'-phosphate → Phosphate + Pyridoxal in the cytosol. Pyridoxal 5-phosphate phosphatase (EC 3.1.3.74), encoded by SGB_021__k141_23095_4.
- ATP + L-Cysteine + 1-deoxy-D-xylulose 5-phosphate + L-Tyrosine → 4-Hydroxy-benzyl alcohol + 4-Methyl-5-(2-phosphoethyl)-thiazole + L-Alanine + AMP + CO2 + H2O + H+ + Diphosphate in the cytosol. Thiazole phosphate synthesis, encoded by SGB_021__k141_23095_1 or SGB_021__k141_31378_4 or SGB_021__k141_46829_8 or (SGB_021__k141_18233_8 and SGB_021__k141_18233_9) or (SGB_021__k141_18233_8 and SGB_021__k141_18233_9 and SGB_021__k141_23095_1).
- 2-Methyl-4-amino-5-hydroxymethylpyrimidine diphosphate + 4-Methyl-5-(2-phosphoethyl)-thiazole + H+ → Diphosphate + Thiamin monophosphate in the cytosol. Thiamine-phosphate diphosphorylase (EC 2.5.1.3), encoded by SGB_021__k141_19242_4 or SGB_021__k141_41402_22.
- ATP + Thiamin monophosphate → ADP + Thiamine diphosphate in the cytosol. Thiamine-phosphate kinase (EC 2.7.4.16), encoded by SGB_021__k141_50809_3.
- L-Alanine + H+ + Pimeloyl-CoA ⇌ 8-Amino-7-oxononanoate + CO2 + CoA in the cytosol. 8-amino-7-oxononanoate synthase (EC 2.3.1.47), encoded by SGB_021__k141_10967_3.
- 8-Amino-7-oxononanoate + S-Adenosyl-L-methionine ⇌ S-Adenosyl-4-methylthio-2-oxobutanoate + 7,8-Diaminononanoate in the cytosol. Adenosylmethionine-8-amino-7-oxononanoate transaminase (EC 2.6.1.62), encoded by SGB_021__k141_11652_1.
- ATP + CO2 + 7,8-Diaminononanoate → ADP + Dethiobiotin + 3 H+ + Phosphate in the cytosol. Dethiobiotin synthase (EC 6.3.3.3), encoded by SGB_021__k141_55060_6.
- ATP + L-Glutamate + TRNA (Glu) → AMP + L-Glutamyl-tRNA(Glu) + Diphosphate in the cytosol. Glutamyl-tRNA synthetase (EC 6.1.1.17, 6.1.1.24), encoded by SGB_021__k141_25938_9 or SGB_021__k141_39540_10.
- L-Glutamyl-tRNA(Glu) + H+ + NADPH → L-Glutamate 1-semialdehyde + NADP+ + TRNA (Glu) in the cytosol. Glutamyl-tRNA reductase (EC 1.2.1.70), encoded by SGB_021__k141_79_30.
- L-Glutamate 1-semialdehyde ⇌ 5-Amino-4-oxopentanoate in the cytosol. Glutamate-1-semialdehyde aminotransferase (EC 5.4.3.8), encoded by SGB_021__k141_34543_4 or SGB_021__k141_37222_1.
- 2 5-Amino-4-oxopentanoate → 2 H2O + H+ + Porphobilinogen in the cytosol. Porphobilinogen synthase (EC 4.2.1.24), encoded by SGB_021__k141_45018_12.
- H2O + 4 Porphobilinogen → Hydroxymethylbilane + 4 Ammonium in the cytosol. Hydroxymethylbilane synthase (EC 2.5.1.61, 4.3.1.8), encoded by SGB_021__k141_34543_3.
- Hydroxymethylbilane → H2O + Uroporphyrinogen III in the cytosol. Uroporphyrinogen-III synthase (EC 4.2.1.75), encoded by SGB_021__k141_49883_15.
- 4 H+ + Uroporphyrinogen III → 4 CO2 + Coproporphyrinogen III in the cytosol. Uroporphyrinogen decarboxylase (uroporphyrinogen III) (EC 4.1.1.37), encoded by SGB_021__k141_42713_9.
- Coproporphyrinogen III + 2 H+ + O2 → 2 CO2 + 2 H2O + Protoporphyrinogen IX in the cytosol. Coproporphyrinogen oxidase (O2 required) (EC 1.3.3.3), encoded by SGB_021__k141_79_17.
- 1.5 O2 + Protoporphyrinogen IX → 3 H2O + Protoporphyrin in the cytosol. Protoporphyrinogen oxidase (aerobic) (EC 1.3.3.4), encoded by SGB_021__k141_20996_3 or SGB_021__k141_31727_11 or SGB_021__k141_56247_8.
- Fe2+ + Protoporphyrin → 2 H+ + Protoheme in the cytosol. Ferrochelatase (EC 4.99.1.1), encoded by SGB_021__k141_15625_14.
- Iron(II) mycobactin T + Protoporphyrin → 2 H+ + Mycobactin T + Protoheme in the cytosol. FCLT2, encoded by SGB_021__k141_15625_14.
- 3 Fumarate + Protoporphyrinogen IX → Protoporphyrin + 3 Succinate in the cytosol. Protoporphyrinogen oxidase (anaerobic) (EC 1.3.3.4), encoded by SGB_021__k141_20996_3.
- 2 S-Adenosyl-L-methionine + Coproporphyrinogen III → 2 CO2 + 2 5'-Deoxyadenosine + 2 L-Methionine + Protoporphyrinogen IX in the cytosol. Oxygen Independent coproporphyrinogen-III oxidase (EC 1.3.98.3, 1.3.99.22), encoded by SGB_021__k141_55961_8.
- 5'-Deoxyadenosine + H2O → 5'-deoxyribose + Adenine in the cytosol. 5'-deoxyadenosine nuclosidase, encoded by SGB_021__k141_7179_2.
- L-Glutamate + 2-Oxo-3-hydroxy-4-phosphobutanoate ⇌ 2-Oxoglutarate + O-Phospho-4-hydroxy-L-threonine in the cytosol. O-Phospho-4-hydroxy-L-threonine:2-oxoglutarate aminotransferase (EC 2.6.1.52), encoded by SGB_021__k141_53745_8.
- 5-amino-1-(5-phospho-D-ribosyl)imidazole + H2O + NAD+ → 4-Amino-2-methyl-5-phosphomethylpyrimidine + 2 Formate + 3 H+ + NADH in the cytosol. 4-amino-2-methyl-5-phosphomethylpyrimidine synthetase, encoded by SGB_021__k141_14800_13.
- 4-Amino-2-methyl-5-phosphomethylpyrimidine + ATP → 2-Methyl-4-amino-5-hydroxymethylpyrimidine diphosphate + ADP in the cytosol. Phosphomethylpyrimidine kinase (EC 2.7.4.7), encoded by SGB_021__k141_41402_22.
- L-Aspartate + H+ → Beta-Alanine + CO2 in the cytosol. Aspartate 1-decarboxylase (EC 4.1.1.11, 4.1.1.15), encoded by SGB_021__k141_29807_9.
- Beta-Alanine + ATP + (R)-Pantoate → AMP + H+ + (R)-Pantothenate + Diphosphate in the cytosol. Pantothenate synthase (EC 6.3.2.1), encoded by SGB_021__k141_20108_2 or SGB_021__k141_7990_8.
- ATP + (R)-Pantothenate → D-4'-Phosphopantothenate + ADP + H+ in the cytosol. Pantothenate kinase (EC 2.7.1.33), encoded by SGB_021__k141_33695_4.
- D-4'-Phosphopantothenate + CTP + L-Cysteine → N-((R)-4-Phosphopantothenoyl)-L-cysteine + CMP + H+ + Diphosphate in the cytosol. Phosphopantothenate-cysteine ligase (EC 6.3.2.5), encoded by SGB_021__k141_26572_6 or SGB_021__k141_55216_12.
- N-((R)-4-Phosphopantothenoyl)-L-cysteine + H+ → CO2 + Pantetheine 4'-phosphate in the cytosol. Phosphopantothenoylcysteine decarboxylase (EC 4.1.1.36), encoded by SGB_021__k141_26572_6 or SGB_021__k141_55216_12.
- ATP + H+ + Pantetheine 4'-phosphate → Dephospho-CoA + Diphosphate in the cytosol. Pantetheine-phosphate adenylyltransferase (EC 2.7.7.3), encoded by SGB_021__k141_54714_13.
- ATP + Dephospho-CoA → ADP + CoA + H+ in the cytosol. Dephospho-CoA kinase (EC 2.7.1.24), encoded by SGB_021__k141_16771_4 or SGB_021__k141_35730_3.
- L-Aspartate + Ubiquinone-8 → H+ + Iminoaspartate + Ubiquinol-8 in the cytosol. L-aspartate oxidase, encoded by SGB_021__k141_33368_2.
- Dihydroxyacetone phosphate + Iminoaspartate → 2 H2O + Phosphate + Quinolinate in the cytosol. Quinolinate synthase (EC 2.5.1.72), encoded by SGB_021__k141_38743_7.
- 2 H+ + 5-Phospho-alpha-D-ribose 1-diphosphate + Quinolinate → CO2 + Nicotinate D-ribonucleotide + Diphosphate in the cytosol. Nicotinate-nucleotide diphosphorylase (carboxylating) (EC 2.4.2.19), encoded by SGB_021__k141_49002_6.
- L-Aspartate + Fumarate → H+ + Iminoaspartate + Succinate in the cytosol. L-aspartate oxidase (EC 1.5.99), encoded by SGB_021__k141_33368_2.
- L-Aspartate + O2 → Hydrogen peroxide + H+ + Iminoaspartate in the cytosol. L-aspartate oxidase (EC 1.4.3.16), encoded by SGB_021__k141_33368_2.
- ATP + CoA + Pimelate → AMP + Pimeloyl-CoA + Diphosphate in the cytosol. 6-carboxyhexanoate-CoA ligase (EC 6.2.1.14), no gene assigned.
- D-Ribulose 5-phosphate → 3,4-dihydroxy-2-butanone 4-phosphate + Formate in the cytosol. 3,4-Dihydroxy-2-butanone-4-phosphate synthase (EC 4.1.99.12), encoded by SGB_021__k141_54383_41.
- 4-(1-D-Ribitylamino)-5-aminouracil + 3,4-dihydroxy-2-butanone 4-phosphate → 6,7-Dimethyl-8-(1-D-ribityl)lumazine + 2 H2O + Phosphate in the cytosol. Riboflavin synthase (EC 2.5.1.78, 2.5.1.9), encoded by SGB_021__k141_24902_5 or SGB_021__k141_34508_4.
- 2 6,7-Dimethyl-8-(1-D-ribityl)lumazine → 4-(1-D-Ribitylamino)-5-aminouracil + Riboflavin C17H20N4O6 in the cytosol. Riboflavin synthase (EC 2.5.1.9), encoded by SGB_021__k141_24902_5 or SGB_021__k141_34508_4.
- H+ + NADPH + Riboflavin C17H20N4O6 → NADP+ + Reduced riboflavin in the cytosol. Flavin reductase (EC 1.5.1.30, 1.5.1.41), encoded by SGB_021__k141_27401_5.
- ATP + Riboflavin C17H20N4O6 → ADP + FMN C17H19N4O9P + H+ in the cytosol. Riboflavin kinase (EC 2.7.1.26), encoded by SGB_021__k141_15625_38.
- ATP + FMN C17H19N4O9P + H+ → FAD + Diphosphate in the cytosol. FMN adenylyltransferase (EC 2.7.7.2), encoded by SGB_021__k141_15625_38 or SGB_021__k141_22919_9.
- FMN C17H19N4O9P + H+ + NADH → Reduced FMN + NAD+ in the cytosol. FMN reductase (EC 1.5.1.-, 1.5.1.36, 1.5.1.39, 1.5.1.41, 1.5.1.42), encoded by SGB_021__k141_8511_13.
- FMN C17H19N4O9P + H+ + NADPH → Reduced FMN + NADP+ in the cytosol. FMN reductase (EC 1.5.1.-, 1.5.1.38, 1.5.1.39), encoded by SGB_021__k141_27401_5 or SGB_021__k141_8511_13.
- 2,3-dihydroxybenzoylserine + H2O → 2,3-Dihydroxybenzoate + L-Serine in the cytosol. 2 3 dihydroxybenzoylserine hydrolase, no gene assigned.
- 2,3-Dihydroxybenzoate + ATP + H+ → (2,3-Dihydroxybenzoyl)adenylate + Diphosphate in the cytosol. 2,3-dihydroxybenzoate adenylate synthase (EC 2.7.7.58), no gene assigned.
- 3 (2,3-Dihydroxybenzoyl)adenylate + 3 L-seryl-AMP → 6 AMP + Enterochelin + 10 H+ in the cytosol. Enterochelin synthase, no gene assigned.
- ATP + H+ + L-Serine ⇌ Diphosphate + L-seryl-AMP in the cytosol. (L-seryl)adenylate synthase, encoded by SGB_021__k141_13123_1.
- H+ + O-Succinylbenzoyl-CoA → 1,4-dihydroxy-2-napthoyl-CoA + H2O in the cytosol. 1,4-dihydroxy-2-napthoyl-CoA synthase, no gene assigned.
- 1,4-dihydroxy-2-napthoyl-CoA + H2O → CoA + 1,4-Dihydroxy-2-naphthoate + H+ in the cytosol. 1,4-dihydroxy-2-napthoyl-CoA thioesterase, encoded by SGB_021__k141_15625_27 or SGB_021__k141_27481_12.
- D-Erythrose 4-phosphate + H2O + NAD+ ⇌ 4-Phospho-D-erythronate + 2 H+ + NADH in the cytosol. Erythrose 4-phosphate dehydrogenase (EC 1.2.1.72), encoded by SGB_021__k141_33695_6.
- 4-Phospho-D-erythronate + NAD+ ⇌ H+ + NADH + 2-Oxo-3-hydroxy-4-phosphobutanoate in the cytosol. Erythronate 4-phosphate (4per) dehydrogenase (EC 1.1.1.290), encoded by SGB_021__k141_53745_9.
- FAD + H+ + NADPH → FADH2 + NADP+ in the cytosol. FAD reductase (EC 1.5.1.30, 1.5.1.45), encoded by SGB_021__k141_27401_5.
- Oxidized glutathione + H+ + NADPH ⇌ 2 Reduced glutathione + NADP+ in the cytosol. Glutathione oxidoreductase (EC 1.8.1.7), encoded by SGB_021__k141_31378_2.
- GTP + H2O → 2-Amino-4-hydroxy-6-(erythro-1,2,3-trihydroxypropyl)dihydropteridine triphosphate + Formate + H+ in the cytosol. GTP cyclohydrolase I (EC 3.5.4.16), encoded by SGB_021__k141_40377_4.
- 2-Amino-4-hydroxy-6-(erythro-1,2,3-trihydroxypropyl)dihydropteridine triphosphate + H2O → Dihydroneopterin monophosphate + H+ + Diphosphate in the cytosol. Dihydroneopterin triphosphate pyrophosphatase (EC 3.6.1.67), encoded by SGB_021__k141_22422_2 or SGB_021__k141_31727_23 or SGB_021__k141_56873_7.
- Dihydroneopterin monophosphate + H2O → Dihydroneopterin + Phosphate in the cytosol. Dihydroneopterin monophosphate dephosphorylase (EC 3.6.1.-), encoded by SGB_021__k141_29932_16 or SGB_021__k141_31727_23.
- Dihydroneopterin ⇌ 6-hydroxymethyl dihydropterin + Glycolaldehyde in the cytosol. Dihydroneopterin aldolase reversible (EC 4.1.2.25), no gene assigned.
- 6-hydroxymethyl dihydropterin + ATP → 6-hydroxymethyl-dihydropterin pyrophosphate + AMP + H+ in the cytosol. 6-hydroxymethyl-dihydropterin pyrophosphokinase (EC 2.7.6.3), encoded by SGB_021__k141_45018_18.
- GTP + 3 H2O → 2,5-Diamino-6-(ribosylamino)-4-(3H)-pyrimidinone 5'-phosphate + Formate + 2 H+ + Diphosphate in the cytosol. GTP cyclohydrolase II (25drapp) (EC 3.5.4.25), encoded by SGB_021__k141_54383_41.
- 2,5-Diamino-6-(ribosylamino)-4-(3H)-pyrimidinone 5'-phosphate + H2O + H+ → 5-Amino-6-(5'-phosphoribosylamino)uracil + Ammonium in the cytosol. Diaminohydroxyphosphoribosylaminopryrimidine deaminase (25drapp) (EC 3.5.4.26), encoded by SGB_021__k141_38157_6.
- 5-Amino-6-(5'-phosphoribosylamino)uracil + H+ + NADPH → 5-Amino-6-(5'-phosphoribitylamino)uracil + NADP+ in the cytosol. 5-amino-6-(5-phosphoribosylamino)uracil reductase (EC 1.1.1.193), encoded by SGB_021__k141_38157_6.
- 5-Amino-6-(5'-phosphoribitylamino)uracil + H2O → 4-(1-D-Ribitylamino)-5-aminouracil + Phosphate in the cytosol. Pyrimidine phosphatase (EC 3.1.3.-, 3.1.3.104), no gene assigned.
- 4-Amino-5-hydroxymethyl-2-methylpyrimidine + ATP → 4-Amino-2-methyl-5-phosphomethylpyrimidine + ADP + H+ in the cytosol. Hydroxymethylpyrimidine kinase (ATP) (EC 2.7.1.49), encoded by SGB_021__k141_41402_22.
- Lipoyl-AMP → AMP + Lipoate (protein bound) in the cytosol. Lipoyl-adenylate protein ligase, encoded by SGB_021__k141_26572_12.
- ATP + L-Threonine → ADP + H+ + L-Threonine O-3-phosphate in the cytosol. L threonine kinase (EC 2.7.1.177), encoded by SGB_021__k141_57063_8.
- 3-Methyl-2-oxobutanoate + H2O + 5,10-Methylenetetrahydrofolate → 2-Dehydropantoate + 5,6,7,8-Tetrahydrofolate in the cytosol. 3-methyl-2-oxobutanoate hydroxymethyltransferase (EC 2.1.2.11), encoded by SGB_021__k141_2835_4.
- 2-Dehydropantoate + H+ + NADPH → NADP+ + (R)-Pantoate in the cytosol. 2-dehydropantoate 2-reductase (EC 1.1.1.169), encoded by SGB_021__k141_17712_2 or SGB_021__k141_20368_1 or SGB_021__k141_79_21.
- H2O + NAD+ → AMP + 2 H+ + NMN in the cytosol. NAD diphosphatase (EC 3.6.1.22, 3.6.1.9), encoded by SGB_021__k141_4002_3 or SGB_021__k141_46679_10.
- ATP + H+ + NMN → NAD+ + Diphosphate in the cytosol. Nicotinamide-nucleotide adenylyltransferase (EC 2.7.7.1, 2.7.7.18), encoded by SGB_021__k141_46204_15.
- H2O + NMN → H+ + Nicotinamide + Alpha-D-Ribose 5-phosphate in the cytosol. NMN nucleosidase (EC 3.2.2.14), encoded by SGB_021__k141_21113_4.
- H2O + Nicotinamide → Nicotinate + Ammonium in the cytosol. Nicotinamidase (EC 3.5.1.19), encoded by SGB_021__k141_24060_7 or SGB_021__k141_45155_20.
- ATP + NAD+ → ADP + H+ + NADP+ in the cytosol. NAD kinase (EC 2.7.1.23), encoded by SGB_021__k141_7637_6.
- ATP + Deamino-NAD+ + Ammonium → AMP + H+ + NAD+ + Diphosphate in the cytosol. NAD synthase (nh3) (EC 6.3.1.5, 6.3.5.1), encoded by SGB_021__k141_34174_1.
- S-Adenosyl-L-methionine + NADPH + L-Tyrosine → P-Cresol + 5'-Deoxyadenosine + Dehydroglycine + H+ + L-Methionine + NADP+ in the cytosol. Tyrosine lyase (EC 4.1.99.19), encoded by SGB_021__k141_18233_8.